Biosynthesis of cofactors - Methanosarcina vacuolata (part 2 of 2)
KEGG pathway mvc01240
Organism: Methanosarcina vacuolata (Prokaryotes > Archaea > Methanobacteriota > Methanosarcina)
Projected from a reference pathway through KEGG orthologs, so not all of it need apply to this organism.

[Siroheme biosynthesis, glutamyl-tRNA => siroheme (module M00846, partly present)]
(5) Hydroxymethylbilane => Uroporphyrinogen III. Hydroxymethylbilane <=> Uroporphyrinogen III + H2O (R03165, EC 4.2.1.75). Catalysed by uroporphyrinogen-III synthase: MSVAZ_2652.
(6) Uroporphyrinogen III => Precorrin 2. Reaction R03194 (MSVAZ_2653), as in step 1 of module M00924.
(7) Precorrin 2 => Sirohydrochlorin. Reaction R03947 (MSVAZ_0557), as in step 2 of module M00924.
(8) Sirohydrochlorin => Siroheme. Reaction R02864. No gene is listed for this step.

[Cobalamin biosynthesis, aerobic, uroporphyrinogen III => precorrin 2 => cobyrinate a,c-diamide (module M00925, partly present)]
(1) Uroporphyrinogen III => Precorrin 2. Reaction R03194 (MSVAZ_2653), as in step 1 of module M00924.
(2) Precorrin 2 => Precorrin 3A. S-Adenosyl-L-methionine + Precorrin 2 <=> S-Adenosyl-L-homocysteine + Precorrin 3A + H+ (R03948, EC 2.1.1.130). Catalysed by precorrin-2/cobalt-factor-2 C20-methyltransferase: MSVAZ_3198.
(3) Precorrin 3A => Precorrin 3B. Reaction R05217. No gene is listed for this step.
(4) Precorrin 3B => Precorrin 4. S-Adenosyl-L-methionine + Precorrin 3B <=> S-Adenosyl-L-homocysteine + Precorrin 4 (R05180, EC 2.1.1.131). Catalysed by precorrin-3B C17-methyltransferase / cobalt-factor III methyltransferase: MSVAZ_3202.
(5) Precorrin 4 => Precorrin 5. S-Adenosyl-L-methionine + Precorrin 4 <=> S-Adenosyl-L-homocysteine + Precorrin 5 (R05181, EC 2.1.1.133). Catalysed by precorrin-4/cobalt-precorrin-4 C11-methyltransferase: MSVAZ_3199.
(6) Precorrin 5 => Precorrin 6X. Reaction R05219. No gene is listed for this step.
(7) Precorrin 6X => Precorrin 6Y. Reaction R05150. No gene is listed for this step.
(8) Precorrin 6Y => Precorrin 8X. Reaction R05149. No gene is listed for this step.
(9) Precorrin 8X <=> Hydrogenobyrinate (R05177, EC 5.4.99.61). Catalysed by precorrin-8X/cobalt-precorrin-8 methylmutase: MSVAZ_3203.
(10) Hydrogenobyrinate => Hydrogenobyrinate a,c diamide. Hydrogenobyrinate + 2 L-Glutamine + 2 ATP + 2 H2O <=> Hydrogenobyrinate a,c diamide + 2 Orthophosphate + 2 L-Glutamate + 2 ADP (R05224, EC 6.3.5.9). Catalysed by cobyrinic acid a,c-diamide synthase: MSVAZ_0091.
(11) Hydrogenobyrinate a,c diamide => Cob(II)yrinate a,c diamide. Hydrogenobyrinate a,c diamide + Cobalt ion + ATP + H2O <=> Cob(II)yrinate a,c diamide + Orthophosphate + ADP + H+ (R05227, EC 6.6.1.2). Catalysed by cobaltochelatase CobN: MSVAZ_0458, MSVAZ_1234, MSVAZ_3091.

[NAD biosynthesis, aspartate => quinolinate => NAD (module M00115, partly present)]
(1) L-Aspartate => Iminoaspartate. L-Aspartate + NAD+ <=> Iminoaspartate + NADH + H+ (R07410, EC 1.4.1.21). Catalysed by aspartate dehydrogenase: MSVAZ_0762. Alternatively: L-Aspartate + NADP+ <=> Iminoaspartate + NADPH + H+ (R07407, EC 1.4.1.21). Catalysed by aspartate dehydrogenase: MSVAZ_0762.
(2) Iminoaspartate => Quinolinate. Quinolinate + 2 H2O + Orthophosphate <=> Iminoaspartate + Glycerone phosphate (R04292, EC 2.5.1.72). Catalysed by quinolinate synthase: MSVAZ_0763, MSVAZ_1393.
(3) Quinolinate => Nicotinate D-ribonucleotide. Nicotinate D-ribonucleotide + Diphosphate + CO2 <=> Quinolinate + 5-Phospho-alpha-D-ribose 1-diphosphate (R03348, EC 2.4.2.19). Catalysed by nicotinate-nucleotide pyrophosphorylase (carboxylating): MSVAZ_0761, MSVAZ_3323.
(4) Nicotinate D-ribonucleotide => Deamino-NAD+. Reaction R03005. No gene is listed for this step.
(5) Deamino-NAD+ => NAD+. ATP + Deamino-NAD+ + Ammonia <=> AMP + Diphosphate + NAD+ (R00189, EC 6.3.1.5). Catalysed by NAD+ synthase: MSVAZ_0666, MSVAZ_1054.

[Cobalamin biosynthesis, cobyrinate a,c-diamide => cobalamin (module M00122, partly present)]
(1) Cob(II)yrinate a,c diamide => Adenosyl cobyrinate a,c diamide. 2 ATP + 2 Cob(II)yrinate a,c diamide + [Reduced NADPH---hemoprotein reductase] <=> 2 Triphosphate + 2 Adenosyl cobyrinate a,c diamide + [Oxidized NADPH---hemoprotein reductase] (R12184, EC 2.5.1.17). Catalysed by cob(I)alamin adenosyltransferase: MSVAZ_0581.
(2) Adenosyl cobyrinate a,c diamide => Adenosyl cobyrinate hexaamide. Adenosyl cobyrinate a,c diamide + 4 L-Glutamine + 4 ATP + 4 H2O <=> Adenosyl cobyrinate hexaamide + 4 L-Glutamate + 4 Orthophosphate + 4 ADP (R05225, EC 6.3.5.10). Catalysed by adenosylcobyric acid synthase: MSVAZ_0976.
(3) Adenosyl cobyrinate hexaamide => Adenosyl cobinamide. ATP + Adenosyl cobyrinate hexaamide + (R)-1-Aminopropan-2-ol <=> ADP + Orthophosphate + Adenosyl cobinamide (R07302, EC 6.3.1.10). Catalysed by adenosylcobinamide-phosphate synthase: MSVAZ_1350.
(4) Adenosyl cobinamide => Adenosyl cobinamide phosphate. Reaction R05221 or R06558. No gene is listed for this step.
- Alternative to steps 3-4: Adenosyl cobyrinate hexaamide => Adenosyl cobinamide phosphate. Adenosyl cobyrinate hexaamide + D-1-Aminopropan-2-ol O-phosphate + ATP <=> Adenosyl cobinamide phosphate + ADP + Orthophosphate (R06529, EC 6.3.1.10). Catalysed by adenosylcobinamide-phosphate synthase: MSVAZ_1350.
(5) Adenosyl cobinamide phosphate => Adenosine-GDP-cobinamide. Reaction R05222. No gene is listed for this step.
(6) New starting compound: Dimethylbenzimidazole => N1-(5-Phospho-alpha-D-ribosyl)-5,6-dimethylbenzimidazole. Reaction R04148. No gene is listed for this step.
(7) N1-(5-Phospho-alpha-D-ribosyl)-5,6-dimethylbenzimidazole => alpha-Ribazole. Reaction R04594. No gene is listed for this step.
(8) Adenosine-GDP-cobinamide + alpha-Ribazole => Cobamide coenzyme. Cobamide coenzyme + GMP <=> Adenosine-GDP-cobinamide + alpha-Ribazole (R05223, EC 2.7.8.26). Catalysed by adenosylcobinamide-GDP ribazoletransferase: MSVAZ_1348.

[Riboflavin biosynthesis, fungi, GTP => riboflavin/FMN/FAD (module M00911, partly present)]
(1) GTP => 2,5-Diamino-6-(5-phospho-D-ribosylamino)pyrimidin-4(3H)-one. Reaction R00425. No gene is listed for this step.
(2) 2,5-Diamino-6-(5-phospho-D-ribosylamino)pyrimidin-4(3H)-one => 2,5-Diamino-6-(5-phospho-D-ribitylamino)pyrimidin-4(3H)-one. 2,5-Diamino-6-(5-phospho-D-ribosylamino)pyrimidin-4(3H)-one + NADH + H+ <=> 2,5-Diamino-6-(5-phospho-D-ribitylamino)pyrimidin-4(3H)-one + NAD+ (R09375, EC 1.1.1.302). Catalysed by 2,5-diamino-6-(ribosylamino)-4(3H)-pyrimidinone 5'-phosphate reductase: MSVAZ_0230, MSVAZ_3133. Alternatively: 2,5-Diamino-6-(5-phospho-D-ribosylamino)pyrimidin-4(3H)-one + NADPH + H+ <=> 2,5-Diamino-6-(5-phospho-D-ribitylamino)pyrimidin-4(3H)-one + NADP+ (R09376, EC 1.1.1.302). Catalysed by 2,5-diamino-6-(ribosylamino)-4(3H)-pyrimidinone 5'-phosphate reductase: MSVAZ_0230, MSVAZ_3133.
(3) 2,5-Diamino-6-(5-phospho-D-ribitylamino)pyrimidin-4(3H)-one => 5-Amino-6-(5'-phospho-D-ribitylamino)uracil. Reaction R09377. No gene is listed for this step.
(4) 5-Amino-6-(5'-phospho-D-ribitylamino)uracil => 5-Amino-6-(1-D-ribitylamino)uracil. Reaction R07280. No gene is listed for this step.
(5) New starting compound: D-Ribulose 5-phosphate => L-3,4-Dihydroxybutan-2-one 4-phosphate. D-Ribulose 5-phosphate <=> L-3,4-Dihydroxybutan-2-one 4-phosphate + Formate (R07281, EC 4.1.99.12). Catalysed by 3,4-dihydroxy 2-butanone 4-phosphate synthase: MSVAZ_0499.
(6) 5-Amino-6-(1-D-ribitylamino)uracil + L-3,4-Dihydroxybutan-2-one 4-phosphate => 6,7-Dimethyl-8-(D-ribityl)lumazine. 5-Amino-6-(1-D-ribitylamino)uracil + L-3,4-Dihydroxybutan-2-one 4-phosphate <=> 6,7-Dimethyl-8-(D-ribityl)lumazine + 2 H2O + Orthophosphate (R04457, EC 2.5.1.78). Catalysed by 6,7-dimethyl-8-ribityllumazine synthase: MSVAZ_1101.
(7) 6,7-Dimethyl-8-(D-ribityl)lumazine => Riboflavin. 2 6,7-Dimethyl-8-(D-ribityl)lumazine <=> Riboflavin + 5-Amino-6-(1-D-ribitylamino)uracil (R00066, EC 2.5.1.9). Catalysed by riboflavin synthase: MSVAZ_1100.
(8) Riboflavin => FMN. Reaction R00549. No gene is listed for this step.
(9) FMN => FAD. Reaction R00161. No gene is listed for this step.

[Coenzyme A biosynthesis, archaea, 2-oxoisovalerate => 4-phosphopantoate => CoA (module M00914, partly present)]
(1) 3-Methyl-2-oxobutanoic acid => 2-Dehydropantoate. Reaction R01226. No gene is listed for this step.
(2) 2-Dehydropantoate => (R)-Pantoate. Reaction R02472. No gene is listed for this step.
(3) (R)-Pantoate => (R)-4-Phosphopantoate. ATP + (R)-Pantoate <=> ADP + (R)-4-Phosphopantoate (R09378, EC 2.7.1.169). Catalysed by pantoate kinase: MSVAZ_1599.
(4) (R)-4-Phosphopantoate => D-4'-Phosphopantothenate. ATP + (R)-4-Phosphopantoate + beta-Alanine <=> AMP + Diphosphate + D-4'-Phosphopantothenate (R09379, EC 6.3.2.36). Catalysed by 4-phosphopantoate---beta-alanine ligase: MSVAZ_1598.
(5) D-4'-Phosphopantothenate => (R)-4'-Phosphopantothenoyl-L-cysteine. CTP + D-4'-Phosphopantothenate + L-Cysteine <=> CMP + Diphosphate + (R)-4'-Phosphopantothenoyl-L-cysteine (R04231, EC 6.3.2.5). Catalysed by phosphopantothenoylcysteine decarboxylase / phosphopantothenate---cysteine ligase: MSVAZ_1600.
(6) (R)-4'-Phosphopantothenoyl-L-cysteine => Pantetheine 4'-phosphate. (R)-4'-Phosphopantothenoyl-L-cysteine <=> Pantetheine 4'-phosphate + CO2 (R03269, EC 4.1.1.36). Catalysed by phosphopantothenoylcysteine decarboxylase / phosphopantothenate---cysteine ligase: MSVAZ_1600.
(7) Pantetheine 4'-phosphate => Dephospho-CoA. ATP + Pantetheine 4'-phosphate <=> Diphosphate + Dephospho-CoA (R03035, EC 2.7.7.3). Catalysed by pantetheine-phosphate adenylyltransferase: MSVAZ_1618.
(8) Dephospho-CoA => CoA. GTP + Dephospho-CoA <=> GDP + CoA (R12608, EC 2.7.1.237). Catalysed by GTP-dependent dephospho-CoA kinase: MSVAZ_0652.

[C1-unit interconversion, prokaryotes (module M00140, partly present)]
(1) Tetrahydrofolate => 5,10-Methylenetetrahydrofolate. 5,10-Methylenetetrahydrofolate + Glycine + H2O <=> Tetrahydrofolate + L-Serine (R00945, EC 2.1.2.1). Catalysed by glycine hydroxymethyltransferase: MSVAZ_1058.
(2) 5,10-Methylenetetrahydrofolate <=> 5,10-Methenyltetrahydrofolate. 5,10-Methylenetetrahydrofolate + NADP+ <=> 5,10-Methenyltetrahydrofolate + NADPH (R01220, EC 1.5.1.5). Catalysed by methylenetetrahydrofolate dehydrogenase (NADP+) / methenyltetrahydrofolate cyclohydrolase: MSVAZ_1059.
(3) 5,10-Methenyltetrahydrofolate <=> 10-Formyltetrahydrofolate. 5,10-Methenyltetrahydrofolate + H2O <=> 10-Formyltetrahydrofolate + H+ (R01655, EC 3.5.4.9). Catalysed by methylenetetrahydrofolate dehydrogenase (NADP+) / methenyltetrahydrofolate cyclohydrolase: MSVAZ_1059.
(4) 10-Formyltetrahydrofolate => Tetrahydrofolate. Reaction R00943. No gene is listed for this step.

[Further reactions]
- L-Glutamate => L-Glutamyl-tRNA(Glu). tRNA(Glu) + L-Glutamate + ATP <=> L-Glutamyl-tRNA(Glu) + Diphosphate + AMP (R05578, EC 6.1.1.17). Catalysed by glutamyl-tRNA synthetase: MSVAZ_0548.
- 3-Ketoglutaryl-[acp] methyl ester => 3-Hydroxyglutaryl-[acp] methyl ester. 3-Ketoglutaryl-[acp] methyl ester + NADPH + H+ <=> 3-Hydroxyglutaryl-[acp] methyl ester + NADP+ (R10116, EC 1.1.1.100). Catalysed by 3-oxoacyl-[acyl-carrier protein] reductase: MSVAZ_2437.
- 3-Ketopimeloyl-[acp] methyl ester => 3-Hydroxypimeloyl-[acp] methyl ester. 3-Ketopimeloyl-[acp] methyl ester + NADPH + H+ <=> 3-Hydroxypimeloyl-[acp] methyl ester + NADP+ (R10120, EC 1.1.1.100). Catalysed by 3-oxoacyl-[acyl-carrier protein] reductase: MSVAZ_2437.
- Adenylyl-[sulfur-carrier protein] => Thiocarboxy-[sulfur-carrier protein]. [Enzyme]-S-sulfanylcysteine + Adenylyl-[sulfur-carrier protein] + Reduced acceptor <=> AMP + Thiocarboxy-[sulfur-carrier protein] + [Enzyme]-cysteine + Acceptor (R07461, EC 2.8.1.4). Catalysed by tRNA uracil 4-sulfurtransferase: MSVAZ_1409, MSVAZ_1790.
- 4-Hydroxy-3-polyprenylbenzoate => 2-Polyprenylphenol. 2-Polyprenylphenol + CO2 <=> 4-Hydroxy-3-polyprenylbenzoate (R04985, EC 4.1.1.98). Catalysed by flavin prenyltransferase: MSVAZ_2558.
- L-Formylkynurenine => L-Kynurenine. L-Formylkynurenine + H2O <=> Formate + L-Kynurenine (R01959, EC 3.5.1.9). Catalysed by arylformamidase: MSVAZ_0685.
- D-Fructose 6-phosphate => D-Mannose 6-phosphate. D-Mannose 6-phosphate <=> D-Fructose 6-phosphate (R00772, EC 5.3.1.8). Catalysed by mannose-6-phosphate isomerase: MSVAZ_0635.
- D-Mannose 1-phosphate => GDP-mannose. GTP + D-Mannose 1-phosphate <=> Diphosphate + GDP-mannose (R00885, EC 2.7.7.13). Catalysed by mannose-1-phosphate guanylyltransferase: MSVAZ_2803.
- 6-(Hydroxymethyl)-7,8-dihydropterin => Dihydropteroate. 6-(Hydroxymethyl)-7,8-dihydropterin + 4-Aminobenzoate <=> Dihydropteroate + H2O (R03066, EC 2.5.1.15). Catalysed by dihydropteroate synthase: MSVAZ_2166.
- 6-Hydroxymethyl-7,8-dihydropterin diphosphate => Dihydropteroate. 6-Hydroxymethyl-7,8-dihydropterin diphosphate + 4-Aminobenzoate <=> Diphosphate + Dihydropteroate (R03067, EC 2.5.1.15). Catalysed by dihydropteroate synthase: MSVAZ_2166.
- D-Glucose 1-phosphate => UDP-glucose. UTP + D-Glucose 1-phosphate <=> Diphosphate + UDP-glucose (R00289, EC 2.7.7.9). Catalysed by UTP--glucose-1-phosphate uridylyltransferase: MSVAZ_0151, MSVAZ_2202.
- UDP-glucose => UDP-glucuronate. UDP-glucose + H2O + 2 NAD+ <=> UDP-glucuronate + 2 NADH + 2 H+ (R00286, EC 1.1.1.22). Catalysed by UDPglucose 6-dehydrogenase: MSVAZ_0152.
- 2-Oxo-3-hydroxy-4-phosphobutanoate <=> O-Phospho-4-hydroxy-L-threonine. O-Phospho-4-hydroxy-L-threonine + 2-Oxoglutarate <=> 2-Oxo-3-hydroxy-4-phosphobutanoate + L-Glutamate (R05085, EC 2.6.1.52). Catalysed by phosphoserine aminotransferase: MSVAZ_3313.
- Thiamin monophosphate => Thiamine. Thiamin monophosphate + H2O <=> Thiamine + Orthophosphate (R02135, EC 3.1.3.1). Catalysed by alkaline phosphatase: MSVAZ_1547.
- L-Valine <=> 3-Methyl-2-oxobutanoic acid. L-Valine + 2-Oxoglutarate <=> 3-Methyl-2-oxobutanoic acid + L-Glutamate (R01214, EC 2.6.1.42). Catalysed by branched-chain amino acid aminotransferase: MSVAZ_1373, MSVAZ_2878.
- L-Aspartate => beta-Alanine. L-Aspartate <=> beta-Alanine + CO2 (R00489, EC 4.1.1.11). Catalysed by tyrosine decarboxylase / aspartate 1-decarboxylase: MSVAZ_3508.
- D-Ribose 5-phosphate + D-Glyceraldehyde 3-phosphate + L-Glutamine => Pyridoxal phosphate. D-Ribose 5-phosphate + D-Glyceraldehyde 3-phosphate + L-Glutamine <=> Pyridoxal phosphate + L-Glutamate + 3 H2O + Orthophosphate (R10089, EC 4.3.3.6). Catalysed by pyridoxal 5'-phosphate synthase pdxS subunit: MSVAZ_1421, MSVAZ_1540; pyridoxal 5'-phosphate synthase pdxT subunit: MSVAZ_1539.
- 7,8-Dihydroneopterin 3'-triphosphate => 7,8-Dihydroneopterin. 7,8-Dihydroneopterin 3'-triphosphate + 3 H2O <=> 7,8-Dihydroneopterin + 3 Orthophosphate (R04620, EC 3.1.3.1). Catalysed by alkaline phosphatase: MSVAZ_1547.
- Phylloquinone => Phylloquinol. Phylloquinone + NADH + H+ <=> Phylloquinol + NAD+ (R03816, EC 1.6.5.2). Catalysed by NAD(P)H dehydrogenase (quinone): MSVAZ_0239, MSVAZ_3327; NAD(P)H dehydrogenase (quinone): MSVAZ_2857.
- 7,8-Dihydroneopterin 3'-triphosphate => 6-Pyruvoyltetrahydropterin. 7,8-Dihydroneopterin 3'-triphosphate <=> 6-Pyruvoyltetrahydropterin + Triphosphate (R04286, EC 4.2.3.12). Catalysed by 6-pyruvoyltetrahydropterin/6-carboxytetrahydropterin synthase: MSVAZ_0918, MSVAZ_1131.
- 4-Methyl-5-(2-phosphooxyethyl)thiazole + 4-Amino-5-hydroxymethyl-2-methylpyrimidine diphosphate => Thiamin monophosphate. 4-Amino-5-hydroxymethyl-2-methylpyrimidine diphosphate + 4-Methyl-5-(2-phosphooxyethyl)thiazole <=> Diphosphate + Thiamin monophosphate (R03223, EC 2.5.1.3). Catalysed by thiamine-phosphate pyrophosphorylase: MSVAZ_1401; hydroxymethylpyrimidine kinase / phosphomethylpyrimidine kinase / thiamine-phosphate diphosphorylase: MSVAZ_2169; thiamine-phosphate diphosphorylase: MSVAZ_1809.
- Menaquinone => Menaquinol. Menaquinone + H+ + NADH <=> Menaquinol + NAD+ (R02964, EC 1.6.5.2). Catalysed by NAD(P)H dehydrogenase (quinone): MSVAZ_0239, MSVAZ_3327; NAD(P)H dehydrogenase (quinone): MSVAZ_2857.
- NAD+ => NADP+. ATP + NAD+ <=> ADP + NADP+ (R00104, EC 2.7.1.23). Catalysed by NAD+ kinase: MSVAZ_2029.
- 6-Hydroxymethyl-7,8-dihydropterin diphosphate => N-[(7,8-Dihydropterin-6-yl)methyl]-4-(beta-D-ribofuranosyl)aniline 5'-phosphate. 6-Hydroxymethyl-7,8-dihydropterin diphosphate + 4-(beta-D-Ribofuranosyl)aniline 5'-phosphate <=> N-[(7,8-Dihydropterin-6-yl)methyl]-4-(beta-D-ribofuranosyl)aniline 5'-phosphate + Diphosphate (R10339, EC 2.5.1.105). Catalysed by 7,8-dihydropterin-6-yl-methyl-4-(beta-D-ribofuranosyl)aminobenzene 5'-phosphate synthase: MSVAZ_0198, MSVAZ_2254, MSVAZ_2457.
- 4-Amino-5-hydroxymethyl-2-methylpyrimidine => 4-Amino-2-methyl-5-(phosphooxymethyl)pyrimidine. ATP + 4-Amino-5-hydroxymethyl-2-methylpyrimidine <=> ADP + 4-Amino-2-methyl-5-(phosphooxymethyl)pyrimidine (R03471, EC 2.7.1.49). Catalysed by hydroxymethylpyrimidine kinase / phosphomethylpyrimidine kinase / thiamine-phosphate diphosphorylase: MSVAZ_2169.
- 5-(2-Hydroxyethyl)-4-methylthiazole => 4-Methyl-5-(2-phosphooxyethyl)thiazole. ATP + 5-(2-Hydroxyethyl)-4-methylthiazole <=> ADP + 4-Methyl-5-(2-phosphooxyethyl)thiazole (R04448, EC 2.7.1.50). Catalysed by hydroxyethylthiazole kinase: MSVAZ_1402.
- L-Methionine => S-Adenosyl-L-methionine. Orthophosphate + Diphosphate + S-Adenosyl-L-methionine <=> ATP + L-Methionine + H2O (R00177, EC 2.5.1.6). Catalysed by S-adenosylmethionine synthetase: MSVAZ_0766, MSVAZ_3333.
- Nicotinate => Nicotinate D-ribonucleotide. Nicotinate D-ribonucleotide + Diphosphate + ADP + Orthophosphate <=> Nicotinate + 5-Phospho-alpha-D-ribose 1-diphosphate + ATP + H2O + H+ (R01724, EC 6.3.4.21). Catalysed by nicotinate phosphoribosyltransferase: MSVAZ_1387.
- Cob(I)alamin => Cobamide coenzyme. ATP + Cob(I)alamin <=> Triphosphate + Cobamide coenzyme (R01492, EC 2.5.1.17). Catalysed by cob(I)alamin adenosyltransferase: MSVAZ_0581.
- 5,6,7,8-Tetrahydromethanopterin => Tetrahydrosarcinapterin. ATP + 5,6,7,8-Tetrahydromethanopterin + L-Glutamate <=> ADP + Orthophosphate + Tetrahydrosarcinapterin (R09594, EC 6.3.2.33). Catalysed by tetrahydromethanopterin:alpha-L-glutamate ligase: MSVAZ_2319.
- L-Cysteine => [Enzyme]-S-sulfanylcysteine. [Enzyme]-cysteine + L-Cysteine <=> [Enzyme]-S-sulfanylcysteine + L-Alanine (R07460, EC 2.8.1.7). Catalysed by cysteine desulfurase: MSVAZ_0424, MSVAZ_1396, MSVAZ_2321.
- 7,8-Dihydromethanopterin => 5,6,7,8-Tetrahydromethanopterin. 5,6,7,8-Tetrahydromethanopterin + Acceptor <=> 7,8-Dihydromethanopterin + Reduced acceptor (R10802, EC 1.5.99.15). Catalysed by dihydromethanopterin reductase (acceptor): MSVAZ_2783.

[Modules complete in this genome]
- Adenine ribonucleotide biosynthesis, IMP => ADP,ATP (M00049)
- De novo pyrimidine biosynthesis, glutamine (+ PRPP) => UMP (M00051)
- Pyrimidine ribonucleotide biosynthesis, UMP => UDP/UTP,CDP/CTP (M00052)
- F420 biosynthesis, archaea (M00378)
- 2-Oxocarboxylic acid chain extension, 2-oxoglutarate => 2-oxoadipate => 2-oxopimelate => 2-oxosuberate (M00608)
- Heme biosynthesis, archaea, siroheme => heme (M00847)
- Coenzyme F430 biosynthesis, sirohydrochlorin => coenzyme F430 (M00836)
- Molybdenum cofactor biosynthesis, GTP => molybdenum cofactor (M00880)
- Pyridoxal phosphate biosynthesis, R5P + glyceraldehyde-3P + glutamine => pyridoxal-P (M00916)
- Methanofuran biosynthesis (M00935)
- Thiamine biosynthesis, archaea, AIR (+ NAD+) => TMP/TPP (M00896)
